One subsystem of AGORA2 Escherichia coli DEC12E, a genome-scale metabolic model of Escherichia coli DEC12E, version 2.01: 8 reactions and 18 genes.

1. Aminobutyraldehyde Dehydrogenase, EC 1.2.1.-, 1.2.1.19, 1.2.1.3
   4-Aminobutanal + H2O + NAD+ → 4-Aminobutanoate + 2 H+ + NADH  (cytosol)
   Genes: (WP_000115948.1 or WP_000153502.1 or WP_001075711.1 or WP_000183978.1) or BE06_RS07535 or (WP_001289165.1 or BE06_RS20480 or WP_000799956.1) or BE06_RS07370

2. 4-Aminobutyraldehyde:nad[c]+ oxidoreductase, EC 1.2.1.3
   4-Aminobutanal + H2O + NADP+ ⇌ 4-Aminobutanoate + 2 H+ + NADPH  (cytosol)
   Genes: WP_000153502.1 or WP_001075711.1 or WP_000183978.1 or WP_000115948.1

3. Aspartate 1-Decarboxylase, EC 4.1.1.11, 4.1.1.15
   L-aspartate + H+ → beta-alanine + CO2  (cytosol)
   Genes: 868195.3.243.peg

4. beta-Alanyl-N(pai)-methyl-L-histidine hydrolase
   Anserine + H2O ⇌ 3-Methylhistidine + beta-alanine  (cytosol)
   Genes: WP_000444561.1

5. N-(D-1-carboxyethyl)-beta-alanine:NAD+ oxidoreductase(beta-alanine-forming)
   beta-Alanopine + H2O + NAD+ ⇌ beta-alanine + H+ + NADH + Pyruvate  (cytosol)
   Genes: BE06_RS00845 or WP_000624375.1

6. N-Acetyl-beta-alanine amidohydrolase
   H2O + N-Acetyl-beta-alanine ⇌ Acetate + beta-alanine  (cytosol)
   Genes: WP_001298738.1 or WP_000271153.1 or BE06_RS02775

7. beta-Alanyl-CoA cmmonia-lyase
   beta-Alanyl-CoA ⇌ H+ + Ammonium + acryloyl-CoA(4-)  (cytosol)
   Genes: WP_001230081.1 or BE06_RS23515

8. Beta-Aminopropion Aldehyde:NAD+ Oxidoreductase
   beta-Aminopropion aldehyde + H2O + NAD+ → beta-alanine + 2 H+ + NADH  (cytosol)
   Genes: (WP_000115948.1 or WP_000183978.1 or WP_001075711.1 or WP_000153502.1) or BE06_RS07370

Subsystem: Beta-alanine metabolism